filtered-Reactions.tbl (DriesClose/Validation-PaRMMoSaHN): L-isoleucine biosynthesis II
Organism: an organism or community that the file does not name
16 reactions and 7 genes.

1. L-Leucine:2-oxoglutarate aminotransferase, EC 2.6.1.42
   2-Oxoglutarate + L-Leucine <-> L-Glutamate + 4MOP  (cytosol)
   Genes: BPNJPA_04765

2. L-Valine:2-oxoglutarate aminotransferase, EC 2.6.1.42
   2-Oxoglutarate + L-Valine <-> L-Glutamate + 3-Methyl-2-oxobutanoate  (cytosol)
   Genes: BPNJPA_04765

3. L-Isoleucine:2-oxoglutarate aminotransferase, EC 2.6.1.42
   2-Oxoglutarate + L-Isoleucine <-> L-Glutamate + 3MOP  (cytosol)
   Genes: BPNJPA_04765

4. 2,3-Dihydroxy-3-methylbutanoate hydro-lyase, EC 4.2.1.9
   2,3-Dihydroxy-isovalerate -> H2O + 3-Methyl-2-oxobutanoate  (cytosol)
   Genes: BPNJPA_06200 or BPNJPA_09130

5. (R)-2-Methylmalate hydro-lyase, EC 4.2.1.35
   D-Citramalate <-> H2O + Citraconate  (cytosol)
   Genes: BPNJPA_05040

6. (R)-2,3-Dihydroxy-3-methylbutanoate hydro-lyase, EC 4.2.1.9
   (2R)-2,3-dihydroxy-3-methylbutanoate -> H2O + 3-Methyl-2-oxobutanoate  (cytosol)
   Genes: BPNJPA_06200 or BPNJPA_09130

7. pyruvate:pyruvate acetaldehydetransferase (decarboxylating), EC 2.2.1.6, 4.1.3.18
   2 Pyruvate + H+ -> CO2 + ALCTT  (cytosol)
   Genes: BPNJPA_04755 or BPNJPA_09125

8. 2-Acetolactate pyruvate-lyase (carboxylating), EC 2.2.1.6, 4.1.3.18
   ALCTT + TPP <-> Pyruvate + 2-Hydroxyethyl-ThPP  (cytosol)
   Genes: BPNJPA_04755 or BPNJPA_09125

9. pyruvate:thiamin diphosphate acetaldehydetransferase (decarboxylating), EC 2.2.1.6, 4.1.3.18
   Pyruvate + H+ + TPP -> CO2 + 2-Hydroxyethyl-ThPP  (cytosol)
   Genes: BPNJPA_04755 or BPNJPA_09125

10. (S)-2-Aceto-2-hydroxybutanoate pyruvate-lyase (carboxylating), EC 2.2.1.6, 4.1.3.18
   2-Hydroxyethyl-ThPP + 2-Oxobutyrate <-> TPP + 2-Aceto-2-hydroxybutanoate  (cytosol)
   Genes: BPNJPA_04755 or BPNJPA_09125

11. (S)-2-Acetolactate pyruvate-lyase (carboxylating), EC 2.2.1.6, 4.1.3.18
   TPP + (2S)-2-hydroxy-2-methyl-3-oxobutanoate <-> Pyruvate + 2-Hydroxyethyl-ThPP  (cytosol)
   Genes: BPNJPA_04755 or BPNJPA_09125

12. pyruvate:2-oxobutanoate acetaldehydetransferase (decarboxylating), EC 2.2.1.6, 4.1.3.18
   Pyruvate + H+ + 2-Oxobutyrate -> CO2 + 2-Aceto-2-hydroxybutanoate  (cytosol)
   Genes: BPNJPA_04755 or BPNJPA_09125

13. ketol-acid reductoisomerase (2-Acetolactate), EC 1.1.1.86, 1.1.1.89
   H+ + NADPH + 2-Aceto-2-hydroxybutanoate <-> NADP + 2,3-Dihydroxy-3-methylvalerate  (cytosol)
   Genes: BPNJPA_06410

14. (R)-2,3-Dihydroxy-3-methylpentanoate hydro-lyase, EC 4.2.1.9
   2,3-Dihydroxy-3-methylvalerate -> H2O + 3MOP  (cytosol)
   Genes: BPNJPA_06200 or BPNJPA_09130

15. dihydroxy-acid dehydratase (2,3-dihydroxy-3-methylpentanoate), EC 4.2.1.9
   2,3-Dihydroxy-3-methylvalerate -> H2O + (R)-2-Oxo-3-methylpentanoate  (cytosol)
   Genes: BPNJPA_06200 or BPNJPA_09130

16. pyruvate:pyruvate acetaldehydetransferase (decarboxylating), EC 2.2.1.6, 4.1.3.18
   2 Pyruvate + H+ -> CO2 + (2S)-2-hydroxy-2-methyl-3-oxobutanoate  (cytosol)
   Genes: BPNJPA_04755 or BPNJPA_09125

Genes: BPNJPA_04755, BPNJPA_09125, BPNJPA_04765, BPNJPA_06200, BPNJPA_09130, BPNJPA_05040, BPNJPA_06410